Alternate Carbon Metabolism in an organism or community that the file does not name
Subsystem of SRR9220405.asm1 (Gibbons-Lab/2021_microbiome_course_data), a genome-scale metabolic model of an organism or community that the file does not name. It holds 207 reactions and 243 genes.
The model file names no subsystems; reactions are grouped by the subsystem or pathway that their identifiers have in BiGG, VMH, KEGG or MetaCyc, so a group may be only a fragment of its pathway.

reaction | equation | compartment | EC | gene rule | PMID
S-Propane-1,2-diol facilitated transport | (S)-Propane-1,2-diol [extracellular space] <-> (S)-Propane-1,2-diol [cytosol] | several | - | k141_121_94 | -
Lacaldehyde reductase (S-propane-1,2-diol forming) | H+ + L-Lactaldehyde + Nicotinamide adenine dinucleotide - reduced <-> (S)-Propane-1,2-diol + Nicotinamide adenine dinucleotide | cytosol | 1.1.1.77 | k141_126_199 or k141_175_131 | -
1,3-propanediol dehydrogenase | 3-Hydroxypropanal + H+ + Nicotinamide adenine dinucleotide phosphate - reduced <-> 1,3-Propanediol + Nicotinamide adenine dinucleotide phosphate | cytosol | - | k141_184_6 | -
2-dehydro-D-gluconate reductase (NADH) | 2-Dehydro-D-gluconate + H+ + Nicotinamide adenine dinucleotide - reduced -> D-Gluconate + Nicotinamide adenine dinucleotide | cytosol | - | k141_41_8 | -
5-keto-D-gluconate 5-reductase | D-Gluconate + Nicotinamide adenine dinucleotide <-> 5-Dehydro-D-gluconate + H+ + Nicotinamide adenine dinucleotide - reduced | cytosol | - | k141_126_158 or k141_30_8 | -
5-dehydro-D-gluconate reductase | 5-Dehydro-D-gluconate + H+ + Nicotinamide adenine dinucleotide phosphate - reduced -> D-Gluconate + Nicotinamide adenine dinucleotide phosphate | cytosol | 1.1.1.69 | k141_30_8 | -
Gluconokinase | ATP + D-Gluconate -> 6-Phospho-D-gluconate + ADP + H+ | cytosol | 2.7.1.12 | k141_126_223 or k141_30_6 or k141_78_115 | -
Phosphogluconate phosphatase | 6-Phospho-D-gluconate + H2O -> D-Gluconate + Phosphate | cytosol | - | k141_126_306 or k141_95_50 | -
L-idonate 5-dehydrogenase | 5-Dehydro-D-gluconate + H+ + Nicotinamide adenine dinucleotide - reduced <-> L-Idonate + Nicotinamide adenine dinucleotide | cytosol | 1.1.1.264, 1.1.1.366 | k141_30_7 | -
L-indonate 5-dehydrogenase (NADP) | 5-Dehydro-D-gluconate + H+ + Nicotinamide adenine dinucleotide phosphate - reduced -> L-Idonate + Nicotinamide adenine dinucleotide phosphate | cytosol | 1.1.1.264 | k141_30_7 | -
2-dehydro-D-gluconate reductase (NADPH) | 2-Dehydro-D-gluconate + H+ + Nicotinamide adenine dinucleotide phosphate - reduced -> D-Gluconate + Nicotinamide adenine dinucleotide phosphate | cytosol | 1.1.1.215 | k141_41_8 | -
2hh24dd hydratase | 2-Hydroxyhepta-2-4-dienedioate + H2O -> 2,4-Dihydroxyhept-2-enedioate | cytosol | - | k141_71_30 | -
2,4-dihydroxyhept-2-ene-1,7-dioic acid aldolase | 2,4-Dihydroxyhept-2-enedioate -> Pyruvate + Succinic semialdehyde | cytosol | 4.1.2.52 | k141_71_31 or (k141_176_181 and k141_71_31) | -
2-dehydro-3-deoxy-D-arabinonate Aldolase | 2-dehydro-3-deoxy-D-arabinonate <-> Glycolaldehyde + Pyruvate | cytosol | - | k141_186_12 | -
2-dehydro-3-deoxy-6-phosphogalactonate aldolase | 2-Dehydro-3-deoxy-D-galactonate 6-phosphate <-> Glyceraldehyde 3-phosphate + Pyruvate | cytosol | 4.1.2.21, 4.1.2.55 | k141_95_29 | -
Glyceraldehyde-3-phosphate phosphatase | Glyceraldehyde 3-phosphate + H2O -> D-Glyceraldehyde + Phosphate | cytosol | - | k141_172_116 | -
Alcohol dehydrogenase (glycerol) | D-Glyceraldehyde + H+ + Nicotinamide adenine dinucleotide - reduced <-> Glycerol + Nicotinamide adenine dinucleotide | cytosol | 1.1.1.21, 1.1.1.72 | k141_0_97 or k141_175_131 or k141_184_229 or k141_184_6 or k141_19_20 or k141_33_16 or k141_41_44 or k141_41_45 | -
Glycerol dehydrogenase | Glycerol + Nicotinamide adenine dinucleotide -> Dihydroxyacetone + H+ + Nicotinamide adenine dinucleotide - reduced | cytosol | 1.1.1.6 | k141_121_116 or k141_128_133 | -
Dihydroxyacetone phosphotransferase | Dihydroxyacetone + Phosphoenolpyruvate -> Dihydroxyacetone phosphate + Pyruvate | cytosol | 2.7.1.121 | (k141_49_36 and k141_49_37) or (k141_110_83 and k141_49_36 and k141_49_37) or (k141_110_83 and k141_110_84 and k141_49_36 and k141_49_37 and k141_49_38) | -
Alkaline phosphatase | Dihydroxyacetone phosphate + H2O -> Dihydroxyacetone + Phosphate | cytosol | 3.1.3.1, 3.1.3.2 | k141_126_306 or k141_175_111 | -
L-fuculose 1-phosphate aldolase | L-Fuculose 1-phosphate <-> Dihydroxyacetone phosphate + L-Lactaldehyde | cytosol | 4.1.2.17 | k141_126_198 or k141_59_186 | -
Glycerol-3-phosphate dehydrogenase (NADP) | Glycerol 3-phosphate + Nicotinamide adenine dinucleotide phosphate <-> Dihydroxyacetone phosphate + H+ + Nicotinamide adenine dinucleotide phosphate - reduced | cytosol | 1.1.1.94 | k141_105_46 | -
Rhamnulose-1-phosphate aldolase | L-Rhamnulose 1-phosphate <-> Dihydroxyacetone phosphate + L-Lactaldehyde | cytosol | 4.1.2.19 | k141_121_31 or k141_121_33 | -
Tagatose-bisphosphate aldolase | D-Tagatose 1,6-biphosphate <-> Dihydroxyacetone phosphate + Glyceraldehyde 3-phosphate | cytosol | 4.1.2.40 | k141_184_124 or (k141_176_26 and k141_176_27) or (k141_184_117 and k141_184_124) | -
Lactaldehyde dehydrogenase | H2O + L-Lactaldehyde + Nicotinamide adenine dinucleotide -> 2 H+ + L-Lactate + Nicotinamide adenine dinucleotide - reduced | cytosol | 1.2.1.22 | k141_110_54 or k141_175_177 or k141_18_107 or k141_18_50 or k141_41_44 | -
Lacaldehyde reductase (S-propane-1,2-diol forming) | H+ + L-Lactaldehyde + Nicotinamide adenine dinucleotide phosphate - reduced -> (S)-Propane-1,2-diol + Nicotinamide adenine dinucleotide phosphate | cytosol | - | k141_175_160 | -
Methylisocitrate lyase | Methylisocitrate <-> Pyruvate + Succinate | cytosol | 4.1.3.30 | k141_175_155 or k141_59_4 | -
3-oxoacid CoA-transferase (Succinyl-CoA: 3-methylbutanoate) | 3-Methylbutanoic acid + Succinyl-CoA <-> Isovaleryl-CoA + Succinate | cytosol | - | k141_126_64 | -
3-Methylbutanoyl-CoA:(acceptor) 2,3-oxidoreductase | Flavin adenine dinucleotide oxidized + Isovaleryl-CoA <-> 3-Methylbut-2-enoyl-CoA + Flavin adenine dinucleotide reduced | cytosol | 1.3.8.4, 1.3.8.7, 1.3.99.10 | k141_138_67 | -
Propanoyl-CoA: succinate CoA-transferase | Propanoyl-CoA + Succinate -> Propionate (n-C3:0) + Succinyl-CoA | cytosol | 2.8.3.1 | k141_126_64 | -
Acetate-CoA ligase (ADP-forming) | ATP + Coenzyme A + Propionate (n-C3:0) -> ADP + Phosphate + Propanoyl-CoA | cytosol | 6.2.1.13 | k141_175_152 or k141_59_64 | -
2-methylcitrate synthase | H2O + Oxaloacetate + Propanoyl-CoA -> 2-Methylcitrate + Coenzyme A + H+ | cytosol | 2.3.3.5 | k141_175_154 | -
2-methylcitrate dehydratase | 2-Methylcitrate -> Cis-2-Methylaconitate + H2O | cytosol | 4.2.1.79 | k141_175_153 | -
2-methylisocitrate dehydratase | Cis-2-Methylaconitate + H2O <-> Methylisocitrate | cytosol | 4.2.1.99 | k141_138_142 or k141_18_25 or k141_35_35 | -
Propanoyl-CoA:NADP+ 2-oxidoreductase | Nicotinamide adenine dinucleotide phosphate + Propanoyl-CoA <-> H+ + Nicotinamide adenine dinucleotide phosphate - reduced + Propenoyl-CoA | cytosol | 1.3.1.-, 1.3.1.84 | k141_184_229 | -
Phosphate acetyltransferase | Phosphate + Propanoyl-CoA -> Coenzyme A + Propanoyl phosphate | cytosol | 2.3.1.222, 2.3.1.8 | k141_110_46 or k141_14_86 | -
Propionate kinase | ADP + Propanoyl phosphate <-> ATP + Propionate (n-C3:0) | cytosol | 2.7.2.15 | k141_14_87 or k141_172_284 or k141_184_102 | -
Methylmalonyl-CoA mutase | Succinyl-CoA -> (S)-Methylmalonyl-CoA | cytosol | - | k141_126_67 | -
Methylmalonyl-CoA decarboxylase | H+ + (S)-Methylmalonyl-CoA -> CO2 + Propanoyl-CoA | cytosol | 4.1.1.41, 4.1.1.9 | k141_126_65 | -
Methylmalonyl-CoA epimerase | (R)-Methylmalonyl-CoA <-> (S)-Methylmalonyl-CoA | cytosol | 5.1.99.1 | - | -
Methylmalonyl-CoA mutase | Succinyl-CoA -> (R)-Methylmalonyl-CoA | cytosol | 5.4.99.2 | k141_126_67 | -
Glycerol kinase | ATP + Glycerol -> ADP + Glycerol 3-phosphate + H+ | cytosol | 2.7.1.30 | k141_121_93 or k141_126_195 or k141_126_223 | -
Glycerol-3-phosphatase | Glycerol 3-phosphate + H2O -> Glycerol + Phosphate | cytosol | 3.1.3.2, 3.1.3.21 | k141_128_70 or k141_14_90 or k141_181_21 | -
3-hydroxycinnamate hydroxylase | 3-hydroxycinnamic acid + H+ + Nicotinamide adenine dinucleotide - reduced + O2 -> 2,3-dihydroxicinnamic acid + H2O + Nicotinamide adenine dinucleotide | cytosol | 1.14.13.127 | k141_175_140 | -
2,3-dihydroxycinnamate 1,2-dioxygenase | 2,3-dihydroxicinnamic acid + O2 -> H+ + 2-hydroxy-6-ketononatrienedioate | cytosol | 1.13.11.16 | k141_175_139 | -
2-hydroxy-6-ketononotrienedioate hydrolase | H2O + 2-hydroxy-6-ketononatrienedioate -> Fumarate + H+ + 2-Oxopent-4-enoate | cytosol | 3.7.1.14 | k141_175_138 | -
2-oxopent-4-enoate hydratase | H2O + 2-Oxopent-4-enoate -> 4-Hydroxy-2-oxopentanoate | cytosol | 4.2.1.80 | k141_175_137 or k141_71_30 | -
4-hydroxy-2-oxopentanoate aldolase | 4-Hydroxy-2-oxopentanoate -> Acetaldehyde + Pyruvate | cytosol | 4.1.2.n4, 4.1.3.39 | k141_175_135 | -
Aldehyde dehydrogenase (acetaldehyde, NAD) | Acetaldehyde + H2O + Nicotinamide adenine dinucleotide -> Acetate + 2 H+ + Nicotinamide adenine dinucleotide - reduced | cytosol | 1.2.1.3, 1.2.1.5 | k141_110_54 or k141_126_337 or k141_172_135 or k141_175_177 or k141_18_50 or k141_41_44 | -
Aldehyde dehydrogenase (acetaldehyde, NADP) | Acetaldehyde + H2O + Nicotinamide adenine dinucleotide phosphate -> Acetate + 2 H+ + Nicotinamide adenine dinucleotide phosphate - reduced | cytosol | 1.2.1.-, 1.2.1.4, 1.2.1.5 | k141_104_3 or k141_110_54 or k141_172_135 or k141_175_177 or k141_184_6 or k141_28_13 or k141_30_5 or k141_41_44 | -
3-(3-hydroxy-phenyl)propionate hydroxylase | 3-(3-hydroxy-phenyl)propionate + H+ + Nicotinamide adenine dinucleotide - reduced + O2 -> 3-(2,3-Dihydroxyphenyl)propanoate + H2O + Nicotinamide adenine dinucleotide | cytosol | 1.14.13.127 | k141_175_140 | -
2,3-dihydroxypheylpropionate 1,2-dioxygenase | 3-(2,3-Dihydroxyphenyl)propanoate + O2 -> H+ + 2-Hydroxy-6-oxonona-2,4-diene-1,9-dioate | cytosol | 1.13.11.16 | k141_175_139 | -
2-hydroxy-6-ketonona-2,4-dienedioic acid hydrolase | H2O + 2-Hydroxy-6-oxonona-2,4-diene-1,9-dioate -> H+ + 2-Oxopent-4-enoate + Succinate | cytosol | 3.7.1.14 | k141_175_138 | -
Alpha-amylase | 1,4-alpha-D-glucan -> Maltohexaose | cytosol | - | k141_172_310 | -
Amylomaltase (maltohexaose) | Maltose + Maltohexaose -> D-Glucose + Maltoheptaose | cytosol | 2.4.1.25 | k141_78_140 | -
Xylose isomerase | D-Glucose <-> D-Fructose | cytosol | 5.3.1.5 | k141_41_20 | -
Hexokinase (D-fructose:ATP) | ATP + D-Fructose -> ADP + D-Fructose 6-phosphate + H+ | cytosol | 2.7.1.1, 2.7.1.4 | k141_14_35 or k141_175_100 or k141_176_99 or k141_188_1 | -
D-fructose 6-phosphate phosphatase | D-Fructose 6-phosphate + H2O -> D-Fructose + Phosphate | cytosol | - | k141_126_306 or k141_127_23 or k141_14_90 or k141_181_21 or k141_95_33 | -
Mannitol-1-phosphate 5-dehydrogenase | D-Mannitol 1-phosphate + Nicotinamide adenine dinucleotide <-> D-Fructose 6-phosphate + H+ + Nicotinamide adenine dinucleotide - reduced | cytosol | 1.1.1.17 | k141_41_52 | -
Mannose-6-phosphate isomerase | D-Mannose 6-phosphate <-> D-Fructose 6-phosphate | cytosol | 5.3.1.8 | k141_101_21 or k141_172_2 | -
Sorbitol-6-phosphate dehydrogenase | Nicotinamide adenine dinucleotide + D-Sorbitol 6-phosphate <-> D-Fructose 6-phosphate + H+ + Nicotinamide adenine dinucleotide - reduced | cytosol | 1.1.1.140 | k141_126_295 | -
Maltodextrin glucosidase (maltoheptaose) | H2O + Maltoheptaose -> D-Glucose + Maltohexaose | cytosol | 3.2.1.20 | k141_175_92 or k141_181_17 or k141_30_34 | -
Maltodextrin glucosidase (maltohexaose) | H2O + Maltohexaose -> D-Glucose + Maltopentaose | cytosol | 3.2.1.20 | k141_175_92 or k141_181_17 or k141_30_34 | -
Amylomaltase (maltopentaose) | Maltose + Maltopentaose -> D-Glucose + Maltohexaose | cytosol | 2.4.1.25 | k141_78_140 | -
Maltodextrin phosphorylase (maltohexaose) | Maltohexaose + Phosphate <-> D-Glucose 1-phosphate + Maltopentaose | cytosol | 2.4.1.1 | k141_78_139 | -
Maltodextrin phosphorylase (maltopentaose) | Maltopentaose + Phosphate <-> D-Glucose 1-phosphate + Maltotetraose | cytosol | 2.4.1.1 | k141_78_139 | -
Maltodextrin phosphorylase (maltoheptaose) | Maltoheptaose + Phosphate <-> D-Glucose 1-phosphate + Maltohexaose | cytosol | 2.4.1.1 | k141_78_139 | -
Phosphoglucomutase | D-Glucose 1-phosphate <-> D-Glucose 6-phosphate | cytosol | 5.4.2.2, 5.4.2.5, 5.4.2.8 | k141_101_22 or k141_105_42 or k141_126_306 or k141_128_57 or k141_184_159 or k141_95_50 | -
Alpha,alpha-trehalose-phosphate synthase (UDP-forming) | D-Glucose 6-phosphate + UDPglucose -> H+ + Alpha,alpha'-Trehalose 6-phosphate + UDP | cytosol | 2.4.1.15 | k141_172_283 | -
Trehalose-6-phosphate hydrolase | H2O + Alpha,alpha'-Trehalose 6-phosphate -> D-Glucose 6-phosphate + D-Glucose | cytosol | 3.2.1.122, 3.2.1.93 | k141_30_34 | -
Trehalose-phosphatase | H2O + Alpha,alpha'-Trehalose 6-phosphate -> Phosphate + Trehalose | cytosol | 3.1.3.12 | k141_172_283 or k141_172_284 or k141_184_102 | -
Maltose trehalose isomerase | Trehalose <-> Maltose | cytosol | 5.4.99.16 | k141_30_34 or k141_41_26 | -
Amylomaltase (maltotriose) | Maltose + Maltotriose -> D-Glucose + Maltotetraose | cytosol | 2.4.1.25 | k141_78_140 | -
Amylomaltase (maltotetraose) | Maltose + Maltotetraose -> D-Glucose + Maltopentaose | cytosol | 2.4.1.25 | k141_78_140 | -
Maltodextrin glucosidase (maltopentaose) | H2O + Maltopentaose -> D-Glucose + Maltotetraose | cytosol | 3.2.1.20, 3.2.1.74 | k141_175_92 or k141_181_17 or k141_30_34 | -
Maltodextrin glucosidase (maltotetraose) | H2O + Maltotetraose -> D-Glucose + Maltotriose | cytosol | - | k141_175_92 or k141_181_17 or k141_30_34 | -
Maltodextrin glucosidase (maltotriose) | H2O + Maltotriose -> D-Glucose + Maltose | cytosol | 3.2.1.20 | k141_175_92 or k141_181_17 or k141_30_34 | -
Alpha,alpha-trehalase | H2O + Trehalose -> 2 D-Glucose | cytosol | 3.2.1.28 | k141_188_8 or k141_49_39 | -
UDPglucose--hexose-1-phosphate uridylyltransferase | Alpha-D-Galactose 1-phosphate + UDPglucose <-> D-Glucose 1-phosphate + UDPgalactose | cytosol | 2.7.7.12 | k141_35_48 | -
UDPglucose 4-epimerase | UDPglucose <-> UDPgalactose | cytosol | 5.1.3.2 | k141_105_35 or k141_127_59 or k141_35_47 | -
Alpha-amylase (periplasm) | 1,4-alpha-D-glucan -> Maltohexaose | periplasm | - | k141_41_26 | -
Arbutin 6-phosphate glucohydrolase | Arbutin 6-phosphate + H2O -> D-Glucose 6-phosphate + Hydroquinone | cytosol | 3.2.1.86 | k141_126_284 or k141_126_84 or k141_172_123 or (k141_126_84 and k141_172_123) | -
N-acetylmuramate 6-phosphate hydrolase | N-acetylmuramate 6-phosphate + H2O -> N-Acetyl-D-glucosamine 6-phosphate + D-Lactate | cytosol | 4.2.1.126 | k141_110_72 | -
N-acetylglucosamine-6-phosphate deacetylase | N-Acetyl-D-glucosamine 6-phosphate + H2O -> Acetate + D-Glucosamine 6-phosphate | cytosol | 3.5.1.25 | k141_128_68 or k141_184_122 | -
Glucosamine-6-phosphate deaminase | D-Glucosamine 6-phosphate + H2O -> D-Fructose 6-phosphate + Ammonium | cytosol | 3.5.99.6 | k141_128_67 or k141_184_128 | -
N-acetylmannosamine 6-phosphate epimerase | N-Acetyl-D-mannosamine 6-phosphate <-> N-Acetyl-D-glucosamine 6-phosphate | cytosol | 5.1.3.9 | k141_184_200 | -
N-Acetylneuraminate lyase | N-Acetylneuraminate -> N-Acetyl-D-mannosamine + Pyruvate | cytosol | 4.1.3.3 | k141_184_202 or k141_37_5 | -
N-acetyl-D-mannosamine kinase | N-Acetyl-D-mannosamine + ATP -> N-Acetyl-D-mannosamine 6-phosphate + ADP + H+ | cytosol | 2.7.1.60 | k141_184_199 | -
Adenosine hydrolase | Adenosine + H2O -> Adenine + D-Ribose | cytosol | 3.2.2.1, 3.2.2.7, 3.2.2.8 | k141_128_83 or k141_138_57 or k141_176_95 | -
Ribokinase | ATP + D-Ribose -> ADP + H+ + Alpha-D-Ribose 5-phosphate | cytosol | 2.7.1.15 | k141_121_12 or k141_14_35 or k141_95_87 | -
Phosphopentomutase | Alpha-D-Ribose 1-phosphate <-> Alpha-D-Ribose 5-phosphate | cytosol | 5.4.2.2, 5.4.2.7 | k141_101_22 or k141_138_5 or k141_184_159 or k141_78_177 | -
Ribose 5-phosphate phosphatase | H2O + Alpha-D-Ribose 5-phosphate -> Phosphate + D-Ribose | cytosol | - | k141_126_306 or k141_128_70 or k141_14_90 or k141_181_21 or k141_95_33 | -
Alcohol dehydrogenase (butanol) | Butanol + Nicotinamide adenine dinucleotide <-> Butanal + H+ + Nicotinamide adenine dinucleotide - reduced | cytosol | 1.1.1.- | k141_19_20 or k141_41_45 | -
Aldehyde dehydrogenase (butanal, NAD) | Butanal + H2O + Nicotinamide adenine dinucleotide -> Butyrate (n-C4:0) + 2 H+ + Nicotinamide adenine dinucleotide - reduced | cytosol | - | k141_175_177 | -
Acetyl-CoA:butyrate-CoA transferase | Acetyl-CoA + Butyrate (n-C4:0) -> Acetate + Butanoyl-CoA | cytosol | 2.8.3.8 | k141_176_154 and k141_176_155 | -
Aldehyde dehydrogenase (phenylacetaldehyde, NAD) | H2O + Nicotinamide adenine dinucleotide + Phenylacetaldehyde <-> 2 H+ + Nicotinamide adenine dinucleotide - reduced + Phenylacetic acid | cytosol | 1.2.1.39, 1.2.1.5 | k141_110_54 or k141_175_177 or k141_18_133 or k141_18_50 or k141_41_44 or k141_71_27 | -
Aldehyde dehydrogenase (propanal, NADP) | H2O + Nicotinamide adenine dinucleotide phosphate + Propanal -> 2 H+ + Nicotinamide adenine dinucleotide phosphate - reduced + Propionate (n-C3:0) | cytosol | - | k141_184_6 or k141_30_5 or k141_41_44 | -
Allantoate amidohydrolase | Allantoate + 2 H2O + 2 H+ -> CO2 + 2 Ammonium + (-)-Ureidoglycolate | cytosol | 3.5.3.9 | k141_108_4 or k141_108_5 | -
Altronate hydrolase | D-Altronate -> 2-Dehydro-3-deoxy-D-gluconate + H2O | cytosol | 4.2.1.7 | k141_184_80 | -
2-dehydro-3-deoxygluconokinase | 2-Dehydro-3-deoxy-D-gluconate + ATP -> 2-Dehydro-3-deoxy-D-gluconate 6-phosphate + ADP + H+ | cytosol | 2.7.1.178, 2.7.1.45 | k141_176_31 or k141_188_1 or k141_95_87 | -
L-fucose isomerase | D Arabinose <-> D-Ribulose | cytosol | 5.3.1.3 | k141_126_196 | -
L-arabinose isomerase | L-Arabinose <-> L-Ribulose | cytosol | 5.3.1.4, 5.3.1.5 | k141_138_89 | -
L-ribulokinase (L-ribulose) | ATP + L-Ribulose -> ADP + H+ + L-Ribulose 5-phosphate | cytosol | 2.7.1.16 | k141_122_36 or k141_138_90 | -
L-ribulose-phosphate 4-epimerase | L-Ribulose 5-phosphate <-> D-Xylulose 5-phosphate | cytosol | 5.1.3.4 | k141_138_88 or k141_41_38 or k141_59_186 or k141_78_171 | -
L-ascorbate 6-phosphate lactonase | L-ascorbate-6-phosphate + H2O -> 3-keto-L-gulonate-6-phosphate + H+ | cytosol | 3.1.1.- | k141_59_180 | -
3-keto-L-gulonate 6-phosphate decarboxylase | 3-keto-L-gulonate-6-phosphate + H+ -> CO2 + L-Xylulose 5-phosphate | cytosol | 4.1.1.85 | k141_41_36 or k141_59_184 | -
L-xylulose 5-phosphate 3-epimerase | L-Xylulose 5-phosphate -> L-Ribulose 5-phosphate | cytosol | 5.-.-.-, 5.1.3.22 | k141_41_37 or k141_59_185 | -
6-phospho-beta-glucosidase | 6-Phospho-beta-D-glucosyl-(1,4)-D-glucose + H2O -> D-Glucose 6-phosphate + D-Glucose | cytosol | - | k141_126_284 or k141_126_84 or k141_172_123 | -
3,5-cyclic-nucleotide phosphodiesterase | Cyclic diguanosine monophosphate + H2O -> 5-Phosphoguanylyl(3->5)guanosine + H+ | cytosol | - | k141_110_5 or k141_172_219 or k141_175_174 or k141_176_153 or k141_176_16 or k141_188_2 or k141_18_35 or k141_33_5 or k141_36_9 | -
Cinnamate dioxygenase | Trans-Cinnamate + H+ + Nicotinamide adenine dinucleotide - reduced + O2 -> Cis-3-(3-carboxyethenyl)-3,5-cyclohexadiene-1,2-diol + Nicotinamide adenine dinucleotide | cytosol | 1.14.12.19 | k141_0_90 and k141_0_91 and k141_0_92 and k141_0_94 | -
2,3-dihydroxycinnamate dehydrogenase | Cis-3-(3-carboxyethenyl)-3,5-cyclohexadiene-1,2-diol + Nicotinamide adenine dinucleotide -> 2,3-dihydroxicinnamic acid + H+ + Nicotinamide adenine dinucleotide - reduced | cytosol | 1.3.1.87 | k141_0_93 | -
Cytidine hydrolase | Cytidine + H2O -> Cytosine + D-Ribose | cytosol | 3.2.2.3, 3.2.2.8 | k141_128_83 or k141_138_57 or k141_176_95 | -
2,3-diaminopropionate amonnia lyase | 2,3-diaminopropionate + H2O + H+ -> 2 Ammonium + Pyruvate | cytosol | 4.3.1.15 | k141_126_114 | -
Diacetylchitobiose-6-phosphate hydrolase | Diacetylchitobiose-6-phosphate + H2O -> N-Acetyl-D-glucosamine 6-phosphate + N-Acetyl-D-glucosamine | cytosol | - | k141_172_123 | -
2,5-diketo-D-gluconate reductase | 2,5-diketo-D-gluconate + H+ + Nicotinamide adenine dinucleotide phosphate - reduced -> 2-Dehydro-L-gulonate + Nicotinamide adenine dinucleotide phosphate | cytosol | - | k141_153_28 or k141_184_7 | -
2-Dehydro-L-gulonate reductase to gluconate (NADH) | 2-Dehydro-L-gulonate + H+ + Nicotinamide adenine dinucleotide - reduced -> D-Gluconate + Nicotinamide adenine dinucleotide | cytosol | - | k141_41_8 | -
2-Dehydro-L-gulonate reductase to gluconate (NADPH) | 2-Dehydro-L-gulonate + H+ + Nicotinamide adenine dinucleotide phosphate - reduced -> D-Gluconate + Nicotinamide adenine dinucleotide phosphate | cytosol | - | k141_41_8 | -
2-dehydro-L-gulonate reductase (NADH) | 2-Dehydro-L-gulonate + H+ + Nicotinamide adenine dinucleotide - reduced -> L-Idonate + Nicotinamide adenine dinucleotide | cytosol | - | k141_41_8 | -
2-dehydro-L-gulonate reductase (NADPH) | 2-Dehydro-L-gulonate + H+ + Nicotinamide adenine dinucleotide phosphate - reduced -> L-Idonate + Nicotinamide adenine dinucleotide phosphate | cytosol | - | k141_41_8 | -
2,5-diketo-D-gluconate reductase (NADH) | 2,5-diketo-D-gluconate + H+ + Nicotinamide adenine dinucleotide - reduced -> 5-Dehydro-D-gluconate + Nicotinamide adenine dinucleotide | cytosol | - | k141_41_8 | -
2,5-diketo-D-gluconate reductase (NADPH) | 2,5-diketo-D-gluconate + H+ + Nicotinamide adenine dinucleotide phosphate - reduced -> 5-Dehydro-D-gluconate + Nicotinamide adenine dinucleotide phosphate | cytosol | 1.1.1.215 | k141_41_8 | -
Deoxyribokinase | ATP + Deoxyribose -> 2-Deoxy-D-ribose 5-phosphate + ADP + H+ | cytosol | 2.7.1.15 | k141_121_12 or k141_14_35 or k141_95_87 | -
Deoxyribose-phosphate aldolase | 2-Deoxy-D-ribose 5-phosphate -> Acetaldehyde + Glyceraldehyde 3-phosphate | cytosol | 4.1.2.4 | k141_138_3 | -
Phosphopentomutase 2 (deoxyribose) | 2-Deoxy-D-ribose 1-phosphate <-> 2-Deoxy-D-ribose 5-phosphate | cytosol | 5.4.2.7 | k141_138_5 | -
D(-)-tartrate dehydratase | D-tartrate -> H2O + Oxaloacetate | cytosol | 4.2.1.81 | k141_126_233 or k141_172_1 or k141_59_113 | -
D-xylonate dehydratase | D-Xylonate <-> 2-dehydro-3-deoxy-D-arabinonate + H2O | cytosol | - | k141_186_11 | -
D-fructose 1-phosphate phosphatase | D-Fructose 1-phosphate + H2O -> D-Fructose + Phosphate | cytosol | - | k141_126_306 or k141_14_90 or k141_181_21 or k141_95_33 | -
L-fucose isomerase | L-Fucose <-> L-fuculose | cytosol | 5.3.1.3 | k141_126_196 | -
L-fuculokinase | ATP + L-fuculose -> ADP + L-Fuculose 1-phosphate + H+ | cytosol | 2.7.1.51 | k141_126_195 | -
Beta-fructofuranosidase | H2O + Sucrose 6-phosphate -> D-Fructose + D-Glucose 6-phosphate | cytosol | 3.2.1.26 | k141_14_34 | -
Fructose-1-phosphate kinase | ATP + D-Fructose 1-phosphate -> ADP + D-Fructose 1,6-bisphosphate + H+ | cytosol | 2.7.1.56 | k141_176_101 | -
Glycerol-2-phosphate phosphatase | Glycerol 2-phosphate + H2O -> Glycerol + Phosphate | cytosol | 3.1.3.19 | k141_0_85 | -
Glycerol 2-phosphate phosphatase (periplasmic) | Glycerol 2-phosphate + H2O -> Glycerol + Phosphate | periplasm | 3.1.3.19 | k141_175_111 or k141_59_50 | -
Galactarate dehydratase | D-Galactarate -> 5-Dehydro-4-deoxy-D-glucarate + H2O | cytosol | 4.2.1.42 | k141_13_31 or k141_184_113 | -
5-dehydro-4-deoxyglucarate aldolase | 5-Dehydro-4-deoxy-D-glucarate -> 2-Hydroxy-3-oxopropanoate + Pyruvate | cytosol | 4.1.2.20 | k141_184_111 | -
Hydroxypyruvate isomerase | Hydroxypyruvate <-> 2-Hydroxy-3-oxopropanoate | cytosol | 5.3.1.22 | k141_28_4 | -
Tartronate semialdehyde reductase | 2-Hydroxy-3-oxopropanoate + H+ + Nicotinamide adenine dinucleotide - reduced <-> (R)-Glycerate + Nicotinamide adenine dinucleotide | cytosol | 1.1.1.60 | k141_184_110 or k141_28_3 | -
L-galactonate oxidoreductase | L-Galactonate + Nicotinamide adenine dinucleotide -> H+ + Nicotinamide adenine dinucleotide - reduced + D-Tagaturonate | cytosol | 1.1.1. | k141_71_20 | -
Glucuronate isomerase (D-galacturonate) | D-Galacturonate <-> D-Tagaturonate | cytosol | 5.3.1.12 | k141_184_81 | -
Tagaturonate reductase | D-Altronate + Nicotinamide adenine dinucleotide <-> H+ + Nicotinamide adenine dinucleotide - reduced + D-Tagaturonate | cytosol | 1.1.1.58 | k141_122_26 | -
Galactonate dehydratase | D-Galactonate -> 2-Dehydro-3-deoxy-D-galactonate + H2O | cytosol | 4.2.1.140, 4.2.1.6 | k141_95_28 | -
2-dehydro-3-deoxygalactonokinase | 2-Dehydro-3-deoxy-D-galactonate + ATP -> 2-Dehydro-3-deoxy-D-galactonate 6-phosphate + ADP + H+ | cytosol | 2.7.1.178, 2.7.1.58 | k141_95_30 | -
Aldose-1-epimerase | Beta D-Galactose -> D-Galactose | periplasm | 5.1.3.3 | k141_35_50 | -
A-galactosidase (melibiose) | H2O + Melibiose -> D-Galactose + D-Glucose | cytosol | 3.2.1.22 | k141_175_92 or k141_181_17 or k141_59_110 | -
Galactokinase | ATP + D-Galactose <-> ADP + Alpha-D-Galactose 1-phosphate + H+ | cytosol | 2.7.1.6 | k141_101_25 or k141_35_49 | -
Glucarate dehydratase | D-Glucarate -> 5-Dehydro-4-deoxy-D-glucarate + H2O | cytosol | 4.2.1.40 | k141_126_210 or k141_126_211 | -
Galactitol-1-phosphate dehydrogenase | Galactitol 1-phosphate + Nicotinamide adenine dinucleotide <-> H+ + Nicotinamide adenine dinucleotide - reduced + D-Tagatose 6-phosphate | cytosol | 1.1.1.251 | k141_105_38 or k141_13_32 or k141_176_22 or k141_59_45 | -
Phosphofructokinase | ATP + D-Tagatose 6-phosphate -> ADP + H+ + D-Tagatose 1,6-biphosphate | cytosol | 2.7.1.11, 2.7.1.144, 2.7.1.56 | k141_121_83 or k141_172_112 or k141_176_26 | -
Glycolate oxidase | Glycolate + Ubiquinone-8 -> Glyoxylate + Ubiquinol-8 | cytosol | - | k141_104_32 or (k141_104_32 and k141_104_33 and k141_104_34) | -
Glycolate oxidase | Glycolate + Menaquinone 8 -> Glyoxylate + Menaquinol 8 | cytosol | - | k141_104_32 or (k141_104_32 and k141_104_33 and k141_104_34) | -
Glycolate oxidase | 2-Demethylmenaquinone 8 + Glycolate -> 2-Demethylmenaquinol 8 + Glyoxylate | cytosol | - | k141_104_32 or (k141_104_32 and k141_104_33 and k141_104_34) | -
3-phosphohydroxypyruvate phosphatase | 3-Phosphohydroxypyruvate + H2O -> Hydroxypyruvate + Phosphate | cytosol | - | k141_172_201 | -
Hydroxypyruvate reductase (NADH) | H+ + Hydroxypyruvate + Nicotinamide adenine dinucleotide - reduced -> (R)-Glycerate + Nicotinamide adenine dinucleotide | cytosol | 1.1.1.26, 1.1.1.29, 1.1.1.81 | k141_126_74 or k141_145_52 or k141_18_90 or k141_41_8 | -
Hydroxypyruvate reductase (NADPH) | H+ + Hydroxypyruvate + Nicotinamide adenine dinucleotide phosphate - reduced -> (R)-Glycerate + Nicotinamide adenine dinucleotide phosphate | cytosol | 1.1.1.79, 1.1.1.81 | k141_126_74 or k141_145_52 or k141_41_8 | -
Myo-Inositol:oxygen oxidoreductase | Myo-Inositol + O2 <-> D-Glucuronate + H2O + H+ | cytosol | 1.13.99.1 | k141_78_43 | -
Glucuronate isomerase (D-glucuronate) | D-Glucuronate <-> D-Fructuronate | cytosol | 5.3.1.12 | k141_184_81 | -
Mannonate oxidoreductase | D-Mannonate + Nicotinamide adenine dinucleotide <-> D-Fructuronate + H+ + Nicotinamide adenine dinucleotide - reduced | cytosol | 1.1.1.57 | k141_122_5 or k141_71_67 | -
B-galactosidase | H2O + Lactose -> D-Galactose + D-Glucose | cytosol | 3.2.1.108, 3.2.1.23 | k141_175_143 or k141_176_66 or k141_184_65 | -
B-galactosidase | H2O + Lactose -> D-Galactose + D-Glucose | periplasm | 3.2.1.108, 3.2.1.23 | k141_176_66 | -
Lyxose isomerase | L-Lyxose -> L-Xylulose | cytosol | 5.3.1.- | k141_121_32 | -
L-xylulokinase | ATP + L-Xylulose -> ADP + H+ + L-Xylulose 5-phosphate | cytosol | 2.7.1.53 | k141_138_90 or k141_41_35 | -
Malate decarboxylating oxidoreductase (decarboxylating) | D-Malate + Nicotinamide adenine dinucleotide -> CO2 + Nicotinamide adenine dinucleotide - reduced + Pyruvate | cytosol | 1.1.1.83 | k141_172_187 | -
2-O-alpha-mannosyl-6-phosphate-D-glycerate hydrolase | H2O + 2(alpha-D-Mannosyl-6-phosphate)-D-glycerate -> (R)-Glycerate + D-Mannose 6-phosphate | cytosol | 3.2.1.170 | - | -
Mannose 6-phosphate phosphatase | H2O + D-Mannose 6-phosphate -> D-Mannose + Phosphate | cytosol | - | k141_127_23 or k141_172_116 or k141_181_21 or k141_95_33 | -
Hexokinase (D-mannose:ATP) | ATP + D-Mannose -> ADP + H+ + D-Mannose 6-phosphate | cytosol | 2.7.1.1, 2.7.1.7 | k141_175_100 or k141_61_24 | -
Phosphomannomutase | D-Mannose 1-phosphate <-> D-Mannose 6-phosphate | cytosol | 5.4.2.8 | k141_101_22 or k141_184_159 | -
1-O-Methyl-Beta-D-glucuronidase | H2O + 1-O-methyl-Beta-D-glucuronate -> D-Glucuronate + Methanol | cytosol | - | k141_172_6 | -
Alcohol dehydrogenase (methanol) | Methanol + Nicotinamide adenine dinucleotide <-> Formaldehyde + H+ + Nicotinamide adenine dinucleotide - reduced | cytosol | 1.1.1.244 | k141_172_121 or k141_175_131 or k141_41_45 | -
D-mannonate hydrolyase | D-Mannonate -> 2-Dehydro-3-deoxy-D-gluconate + H2O | cytosol | 4.2.1.8 | k141_71_68 | -
2-Oxobutanoate formate lyase | 2-Oxobutanoate + Coenzyme A -> Formate + Propanoyl-CoA | cytosol | 2.3.1.54 | k141_121_121 or k141_181_105 or k141_31_9 or (k141_121_121 and k141_181_23) or (k141_181_104 and k141_181_105) or (k141_181_104 and k141_184_101) or (k141_181_104 and k141_181_105 and k141_31_9) | -
Formyl-CoA Transferase | Formyl-CoA(4-) + Oxalate <-> Formate + Oxalyl-CoA | cytosol | 2.8.3.16 | k141_14_23 | -
Oxalyl-CoA decarboxylase | H+ + Oxalyl-CoA -> CO2 + Formyl-CoA(4-) | cytosol | 4.1.1.8 | k141_14_24 | -
Ring 1,2-phenylacetyl-CoA epoxidase (NADPH) | H+ + Nicotinamide adenine dinucleotide phosphate - reduced + O2 + Phenylacetyl-CoA -> H2O + Nicotinamide adenine dinucleotide phosphate + Ring 1,2-epoxyphenylacetyl-CoA | cytosol | - | k141_181_77 | -
Ring 1,2-epoxyphenylacetyl-CoA isomerase (oxepin-CoA forming) | Ring 1,2-epoxyphenylacetyl-CoA <-> 2-oxepin-2(3H)-ylideneacetyl-CoA | cytosol | - | k141_14_118 | -
Oxepin-CoA hydrolase/ 3-oxo-5,6-dehydrosuberyl-CoA semialdehyde dehydrogenase (NADP+) | 2-oxepin-2(3H)-ylideneacetyl-CoA + 2 H2O + Nicotinamide adenine dinucleotide phosphate -> 3-oxo-5,6-dehydrosuberyl-CoA + 2 H+ + Nicotinamide adenine dinucleotide phosphate - reduced | cytosol | - | - | -
3-oxo-5,6-dehydrosuberyl-CoA thiolase | 3-oxo-5,6-dehydrosuberyl-CoA + Coenzyme A -> 2,3-dehydroadipyl-CoA + Acetyl-CoA | cytosol | 2.3.1.223 | k141_127_6 or (k141_127_6 and k141_14_118) | -
2,3-dehydroadipyl-CoA hydratase | 2,3-dehydroadipyl-CoA + H2O <-> (3S)-3-Hydroxyadipyl-CoA | cytosol | 4.2.1.17 | k141_127_5 or k141_138_64 or k141_14_43 | -
Acetyl-CoA:acetoacetyl-CoA transferase | Acetoacetate + Acetyl-CoA -> Acetoacetyl-CoA + Acetate | cytosol | 2.8.3.8, 2.8.3.9 | k141_172_83 or (k141_176_154 and k141_176_155) | -
Acetyl-CoA:hexanoate-CoA transferase | Acetyl-CoA + Hexanoate (n-C6:0) -> Acetate + Hexanoyl-CoA (n-C6:0CoA) | cytosol | 2.8.3.8 | k141_176_154 and k141_176_155 | -
Phytase (periplasm) | 6 H2O + Myo-Inositol hexakisphosphate -> Myo-Inositol + 6 Phosphate | periplasm | - | k141_145_87 | -
Propane-1,2-diol:NADP+ 1-oxidoreductase | H+ + D-Lactaldehyde + Nicotinamide adenine dinucleotide phosphate - reduced -> (R)-Propane-1,2-diol + Nicotinamide adenine dinucleotide phosphate | cytosol | 1.1.1 | k141_175_160 or k141_184_7 | -
Phenylpropanoate Dioxygenase | H+ + Nicotinamide adenine dinucleotide - reduced + O2 + Phenylpropanoate -> Cis-3-(3-carboxyethyl)-3,5-cyclohexadiene-1,2-diol + Nicotinamide adenine dinucleotide | cytosol | 1.14.12.19 | k141_0_90 and k141_0_91 and k141_0_92 and k141_0_94 | -
2,3-dihydroxyphenylpropionate dehydrogenase | Cis-3-(3-carboxyethyl)-3,5-cyclohexadiene-1,2-diol + Nicotinamide adenine dinucleotide -> 3-(2,3-Dihydroxyphenyl)propanoate + H+ + Nicotinamide adenine dinucleotide - reduced | cytosol | 1.3.1.87 | k141_0_93 | -
Ribose 5-phosphate phosphatase | H2O + Alpha-D-Ribose 5-phosphate -> Phosphate + D-Ribose | periplasm | - | k141_175_111 or k141_59_50 | -
L-rhamnose isomerase | L-Rhamnose <-> L-Rhamnulose | cytosol | 5.3.1.14 | k141_121_32 | -
Rhamnulokinase | ATP + L-Rhamnulose -> ADP + H+ + L-Rhamnulose 1-phosphate | cytosol | 2.7.1.5 | k141_121_33 | -
Ribulose-5-Phosphate Phosphatase | H2O + D-Ribulose 5-phosphate -> Phosphate + D-Ribulose | cytosol | - | k141_14_90 | -
Sucrose hydrolyzing enzyme | H2O + Sucrose -> D-Fructose + D-Glucose | cytosol | 2.4.1.10, 2.4.1.4, 2.4.1.9, 3.2.1.10, 3.2.1.20, 3.2.1.26, 3.2.1.48 | k141_14_34 or k141_30_34 | -
D Tagatose 1 phosphate kinase | ATP + D-Tagatose-1-phosphate -> ADP + 3 H+ + D-Tagatose 1,6-biphosphate | cytosol | - | k141_172_112 | -
L(+)-tartrate dehydratase | L-tartrate -> H2O + Oxaloacetate | cytosol | 4.2.1.32 | k141_184_51 and k141_184_52 | -
Taurine dioxygenase | 2-Oxoglutarate + O2 + Taurine -> Aminoacetaldehyde + CO2 + H+ + Sulfite + Succinate | cytosol | 1.14.11.17 | k141_175_123 | -
Alpha,alpha-trehalase (periplasm) | H2O + Trehalose -> 2 D-Glucose | periplasm | 3.2.1.28 | k141_49_39 | -
UDP-N-acetyl-D-galactosamine pyrophosphohydrolase (periplasm) | H2O + UDP-N-acetyl-D-galactosamine -> N-Acetyl-D-galactosamine 1-phosphate + 2 H+ + UMP | periplasm | 3.6.1.45 | k141_175_14 | -
N-acetyl-D-galactosamine 1-phosphatase (periplasm) | N-Acetyl-D-galactosamine 1-phosphate + H2O -> N-Acetyl-D-galactosamine + Phosphate | periplasm | 3.1.3.10 | - | -
UDP-N-acetyl-D-glucosamine pyrophosphohydrolase (periplasm) | H2O + UDP-N-acetyl-D-glucosamine -> N-Acetyl-D-glucosamine 1-phosphate + 2 H+ + UMP | periplasm | 3.6.1.45 | k141_175_14 | -
UDPgalactose pyrophosphohydrolase | H2O + UDPgalactose -> Alpha-D-Galactose 1-phosphate + 2 H+ + UMP | periplasm | 3.6.1.45 | k141_175_14 | -
D-galactose 1-phosphatase | Alpha-D-Galactose 1-phosphate + H2O -> D-Galactose + Phosphate | periplasm | 3.1.3.94 | k141_145_74 | -
UDPglucose pyrophosphohydrolase | H2O + UDPglucose -> D-Glucose 1-phosphate + 2 H+ + UMP | periplasm | 3.6.1.45, 3.6.1.8, 3.6.1.9 | k141_175_14 | -
UDP-D-glucuronate pyrophosphohydrolase (periplasm) | H2O + UDP-D-glucuronate -> D-Glucuronate 1-phosphate + 2 H+ + UMP | periplasm | - | k141_175_14 | -
Uridine hydrolase | H2O + Uridine -> D-Ribose + Uracil | cytosol | 3.2.2.3 | k141_128_83 or k141_138_57 or k141_176_95 | -
Acyl-CoA dehydrogenase (pentanoyl-CoA) | Flavin adenine dinucleotide oxidized + Pentanoyl-CoA <-> Flavin adenine dinucleotide reduced + Pent-2-enoyl-CoA | cytosol | - | k141_138_67 or k141_165_6 | -
Xylose isomerase | D-Xylose <-> D-Xylulose | cytosol | 5.3.1.5 | k141_41_20 | -
Xylulokinase | ATP + D-Xylulose -> ADP + H+ + D-Xylulose 5-phosphate | cytosol | 2.7.1.17 | k141_138_90 or k141_41_19 | -
Gamma-glutamyl-gamma aminobutyric acid dehydrogenase | Gamma-glutamyl-gamma-butyraldehyde + H2O + Nicotinamide adenine dinucleotide phosphate <-> Gamma-glutamyl-gamma aminobutyric acid + 2 H+ + Nicotinamide adenine dinucleotide phosphate - reduced | cytosol | 1.2.1.- | k141_18_50 | -
Gamma-glutamyl-gamma-aminobutyric acid hydrolase | Gamma-glutamyl-gamma aminobutyric acid + H2O -> 4-Aminobutanoate + L-Glutamate | cytosol | 3.5.1.94 | k141_18_48 | -
Gamma glutamyl putrescine synthase | ATP + L-Glutamate + Putrescine -> ADP + Gamma-glutamyl-putrescine + H+ + Phosphate | cytosol | 6.3.1.11 | k141_18_47 | -
Gamma glutamyl putrescine oxidase | Gamma-glutamyl-putrescine + H2O + O2 -> Gamma-glutamyl-gamma-butyraldehyde + Hydrogen peroxide + Ammonium | cytosol | - | k141_18_51 | -